acetate conversion to acetyl-CoA in an organism or community that the file does not name
Subsystem of C_difficile_630 (cumbof/muODE), a genome-scale metabolic model of an organism or community that the file does not name. It holds 3 reactions.

1. Acetate:CoA ligase (AMP-forming) (rxn00175_c0), EC 6.2.1.1
   ATP + CoA + Acetate -> PPi + H+ + AMP + Acetyl-CoA  (cytosol)

2. ATP:acetate adenylyltransferase (rxn00226_c0), EC 6.2.1.1
   ATP + Acetate -> PPi + Acetyl adenylate  (cytosol)

3. acetyl adenylate:CoA acetyltransferase (rxn00176_c0), EC 6.2.1.1
   CoA + Acetyl adenylate -> H+ + AMP + Acetyl-CoA  (cytosol)